Transport in an organism or community that the file does not name (part 27 of 103)
Subsystem of pcSecKmarx (edkerk/pcSecYeastSpecies), a genome-scale metabolic model of an organism or community that the file does not name. It holds 21455 reactions and 269 genes.
The model file names no subsystems; reactions are grouped by the subsystem or pathway that their identifiers have in BiGG, VMH, KEGG or MetaCyc, so a group may be only a fragment of its pathway.

reaction | equation | compartment | EC | gene rule | PMID
KLMA_60041_M8_s_COPII_normal_ERGL1A_sec_Sec12p_Sar1p_Sec23p_Sec24p_Erv29p_Bet1p_Bos1p_complex Pre budding complex forming for soluble proteins | H2O[endoplasmic reticulum] + GTP [endoplasmic reticulum] + KLMA_60041_M8 [endoplasmic reticulum] → H+[endoplasmic reticulum] + GDP [endoplasmic reticulum] + phosphate [endoplasmic reticulum] + KLMA_60041_M8_COP_coated [endoplasmic reticulum] | several | - | - | -
KLMA_60041_M8_COPII_common_ERGLA_Sec12p_Sar1p_Sec23p_Sec24p_Erv29p COPII formation | KLMA_60041_M8_COP_coated [endoplasmic reticulum] → KLMA 60041 M8 COP coated [cytoplasm] | several | - | - | -
KLMA_60041_M8_COPII_common_ERGLA_Ypt1p_Uso1p_bug1p_Bet3p_Bet5p_Trs20p_Trs23p_Trs31p_Trs33p COPII fusion | H2O [cytoplasm] + GTP [cytoplasm] + KLMA 60041 M8 COP coated [cytoplasm] → H+ [cytoplasm] + phosphate [cytoplasm] + GDP [cytoplasm] + KLMA 60041 M8[Golgi] [Golgi] | several | - | - | -
KLMA 60041 M9 ERAD misfold sec Kar2p complex | 9 H2O[endoplasmic reticulum] + 9 ATP [endoplasmic reticulum] + KLMA_60041_M9 [endoplasmic reticulum] → 9 H+[endoplasmic reticulum] + 9 phosphate [endoplasmic reticulum] + 9 ADP [endoplasmic reticulum] + KLMA_60041_M9_misf [endoplasmic reticulum] | several | - | - | -
KLMA_60041_M9_ER demanosylation_s_ERAD3A_sec_Mns1p_complex | H2O[endoplasmic reticulum] + KLMA_60041_M9_misf_G1 [endoplasmic reticulum] → D-mannose [endoplasmic reticulum] + KLMA_60041_M9_misf_G2 [endoplasmic reticulum] | several | - | - | -
KLMA_60041_M9_ERNG_FL_NG_Htm1p_Pdi1P complex ER demanosylation | H2O[endoplasmic reticulum] + KLMA_60041_M9_misf_G2 [endoplasmic reticulum] → D-mannose [endoplasmic reticulum] + KLMA_60041_M9_misf_G3 [endoplasmic reticulum] | several | - | - | -
KLMA 60041 M9 cycle accumulation sec acc kar2p complex | 90 H2O[endoplasmic reticulum] + 90 ATP [endoplasmic reticulum] + KLMA_60041_M9_misf2 [endoplasmic reticulum] → 90 H+[endoplasmic reticulum] + 90 phosphate [endoplasmic reticulum] + 90 ADP [endoplasmic reticulum] + KLMA_60041_M9_misfolding_acc [endoplasmic reticulum] | several | - | - | -
KLMA_60055_ERNG_FLI_NG_Cwh41p_complex ER Glycan trimming I | H2O[endoplasmic reticulum] + KLMA_60055_G3M9 [endoplasmic reticulum] → D-glucose[endoplasmic reticulum] + KLMA_60055_G2M9 [endoplasmic reticulum] | several | - | - | -
KLMA_60055_ERNG_FLII_NG_Rot2p_complex ER Glycan trimming II | H2O[endoplasmic reticulum] + KLMA_60055_G2M9 [endoplasmic reticulum] → D-glucose[endoplasmic reticulum] + KLMA_60055_G1M9 [endoplasmic reticulum] | several | - | - | -
KLMA_60055_ERNG_FLIII_NG_Rot2p_complex ER Glycan trimming III | H2O[endoplasmic reticulum] + KLMA_60055_G1M9 [endoplasmic reticulum] → D-glucose[endoplasmic reticulum] + KLMA_60055_M9 [endoplasmic reticulum] | several | - | - | -
KLMA_60055_ERNG_FLIV_NG_Mns1p_complex ER demanosylation I | H2O[endoplasmic reticulum] + KLMA_60055_M9 [endoplasmic reticulum] → D-mannose [endoplasmic reticulum] + KLMA_60055_M8 [endoplasmic reticulum] | several | - | - | -
KLMA_60055_M8_COPII_TransM_ERGL1B_sec_Sec12p_Sar1p_Sec23p_Sec24p_Bet1p_Bos1p_complex Pre budding complex forming for soluble proteins | H2O[endoplasmic reticulum] + GTP [endoplasmic reticulum] + KLMA_60055_M8 [endoplasmic reticulum] → H+[endoplasmic reticulum] + GDP [endoplasmic reticulum] + phosphate [endoplasmic reticulum] + KLMA_60055_M8_COP_coated [endoplasmic reticulum] | several | - | - | -
KLMA_60055_M8_COPII_common_ERGLA_Sec12p_Sar1p_Sec23p_Sec24p_Erv29p COPII formation | KLMA_60055_M8_COP_coated [endoplasmic reticulum] → KLMA 60055 M8 COP coated [cytoplasm] | several | - | - | -
KLMA_60055_M8_COPII_common_ERGLA_Ypt1p_Uso1p_bug1p_Bet3p_Bet5p_Trs20p_Trs23p_Trs31p_Trs33p COPII fusion | H2O [cytoplasm] + GTP [cytoplasm] + KLMA 60055 M8 COP coated [cytoplasm] → H+ [cytoplasm] + phosphate [cytoplasm] + GDP [cytoplasm] + KLMA 60055 M8[Golgi] [Golgi] | several | - | - | -
KLMA 60055 M9 ERAD misfold sec Kar2p complex | 13 H2O[endoplasmic reticulum] + 13 ATP [endoplasmic reticulum] + KLMA_60055_M9 [endoplasmic reticulum] → 13 H+[endoplasmic reticulum] + 13 phosphate [endoplasmic reticulum] + 13 ADP [endoplasmic reticulum] + KLMA_60055_M9_misf [endoplasmic reticulum] | several | - | - | -
KLMA_60055_M9_ER demanosylation_s_ERAD3A_sec_Mns1p_complex | H2O[endoplasmic reticulum] + KLMA_60055_M9_misf_G1 [endoplasmic reticulum] → D-mannose [endoplasmic reticulum] + KLMA_60055_M9_misf_G2 [endoplasmic reticulum] | several | - | - | -
KLMA_60055_M9_ERNG_FL_NG_Htm1p_Pdi1P complex ER demanosylation | H2O[endoplasmic reticulum] + KLMA_60055_M9_misf_G2 [endoplasmic reticulum] → D-mannose [endoplasmic reticulum] + KLMA_60055_M9_misf_G3 [endoplasmic reticulum] | several | - | - | -
KLMA 60055 M9 cycle accumulation sec acc kar2p complex | 130 H2O[endoplasmic reticulum] + 130 ATP [endoplasmic reticulum] + KLMA_60055_M9_misf2 [endoplasmic reticulum] → 130 H+[endoplasmic reticulum] + 130 phosphate [endoplasmic reticulum] + 130 ADP [endoplasmic reticulum] + KLMA_60055_M9_misfolding_acc [endoplasmic reticulum] | several | - | - | -
KLMA 60067 ERAD misfold sec Kar2p complex | 15 H2O[endoplasmic reticulum] + 15 ATP [endoplasmic reticulum] + KLMA_60067 [endoplasmic reticulum] → 15 H+[endoplasmic reticulum] + 15 phosphate [endoplasmic reticulum] + 15 ADP [endoplasmic reticulum] + KLMA_60067_misf [endoplasmic reticulum] | several | - | - | -
KLMA 60067 cycle accumulation sec acc kar2p complex | 150 H2O[endoplasmic reticulum] + 150 ATP [endoplasmic reticulum] + KLMA_60067_misf2 [endoplasmic reticulum] → 150 H+[endoplasmic reticulum] + 150 phosphate [endoplasmic reticulum] + 150 ADP [endoplasmic reticulum] + KLMA_60067_misfolding_acc [endoplasmic reticulum] | several | - | - | -
KLMA_60067_COPII_TransM_ERGL1B_sec_Sec12p_Sar1p_Sec23p_Sec24p_Bet1p_Bos1p_complex Pre budding complex forming for soluble proteins | H2O[endoplasmic reticulum] + GTP [endoplasmic reticulum] + KLMA_60067 [endoplasmic reticulum] → H+[endoplasmic reticulum] + GDP [endoplasmic reticulum] + phosphate [endoplasmic reticulum] + KLMA_60067_COP_coated [endoplasmic reticulum] | several | - | - | -
KLMA_60067_COPII_common_ERGLA_Sec12p_Sar1p_Sec23p_Sec24p_Erv29p COPII formation | KLMA_60067_COP_coated [endoplasmic reticulum] → KLMA 60067 COP coated [cytoplasm] | several | - | - | -
KLMA_60067_COPII_common_ERGLA_Ypt1p_Uso1p_bug1p_Bet3p_Bet5p_Trs20p_Trs23p_Trs31p_Trs33p COPII fusion | H2O [cytoplasm] + GTP [cytoplasm] + KLMA 60067 COP coated [cytoplasm] → H+ [cytoplasm] + phosphate [cytoplasm] + GDP [cytoplasm] + KLMA_60067[Golgi] [Golgi] | several | - | - | -
KLMA_60070_OG_M1_ERNG_FLI_NG_Cwh41p_complex ER Glycan trimming I | 4 H2O[endoplasmic reticulum] + KLMA_60070_OG_M1_G3M9 [endoplasmic reticulum] → 4 D-glucose[endoplasmic reticulum] + KLMA_60070_OG_M1_G2M9 [endoplasmic reticulum] | several | - | - | -
KLMA_60070_OG_M1_ERNG_FLII_NG_Rot2p_complex ER Glycan trimming II | 4 H2O[endoplasmic reticulum] + KLMA_60070_OG_M1_G2M9 [endoplasmic reticulum] → 4 D-glucose[endoplasmic reticulum] + KLMA_60070_OG_M1_G1M9 [endoplasmic reticulum] | several | - | - | -
KLMA_60070_OG_M1_ERNG_FLIII_NG_Rot2p_complex ER Glycan trimming III | 4 H2O[endoplasmic reticulum] + KLMA_60070_OG_M1_G1M9 [endoplasmic reticulum] → 4 D-glucose[endoplasmic reticulum] + KLMA_60070_OG_M1_M9 [endoplasmic reticulum] | several | - | - | -
KLMA_60070_OG_M1_ERNG_FLIV_NG_Mns1p_complex ER demanosylation I | 4 H2O[endoplasmic reticulum] + KLMA_60070_OG_M1_M9 [endoplasmic reticulum] → 4 D-mannose [endoplasmic reticulum] + KLMA_60070_OG_M1_M8 [endoplasmic reticulum] | several | - | - | -
KLMA_60070_OG_M1_M8_COPII_TransM_ERGL1B_sec_Sec12p_Sar1p_Sec23p_Sec24p_Bet1p_Bos1p_complex Pre budding complex forming for soluble proteins | H2O[endoplasmic reticulum] + GTP [endoplasmic reticulum] + KLMA_60070_OG_M1_M8 [endoplasmic reticulum] → H+[endoplasmic reticulum] + GDP [endoplasmic reticulum] + phosphate [endoplasmic reticulum] + KLMA_60070_OG_M1_M8_COP_coated [endoplasmic reticulum] | several | - | - | -
KLMA_60070_OG_M1_M8_COPII_common_ERGLA_Sec12p_Sar1p_Sec23p_Sec24p_Erv29p COPII formation | KLMA_60070_OG_M1_M8_COP_coated [endoplasmic reticulum] → KLMA 60070 OG M1 M8 COP coated [cytoplasm] | several | - | - | -
KLMA_60070_OG_M1_M8_COPII_common_ERGLA_Ypt1p_Uso1p_bug1p_Bet3p_Bet5p_Trs20p_Trs23p_Trs31p_Trs33p COPII fusion | H2O [cytoplasm] + GTP [cytoplasm] + KLMA 60070 OG M1 M8 COP coated [cytoplasm] → H+ [cytoplasm] + phosphate [cytoplasm] + GDP [cytoplasm] + KLMA 60070 OG M1 M8[Golgi] [Golgi] | several | - | - | -
KLMA 60070 OG M1 M9 ERAD misfold sec Kar2p complex | 18 H2O[endoplasmic reticulum] + 18 ATP [endoplasmic reticulum] + KLMA_60070_OG_M1_M9 [endoplasmic reticulum] → 18 H+[endoplasmic reticulum] + 18 phosphate [endoplasmic reticulum] + 18 ADP [endoplasmic reticulum] + KLMA_60070_OG_M1_M9_misf [endoplasmic reticulum] | several | - | - | -
KLMA_30234_GPI_the luminal part of the protein is attached to a GPI anchor via a phosphoethanolaminethe luminal part of the protein is attached to a GPI anchor via a phosphoethanolamine_GPIR_complex | 6-O-2-O-((2-aminoethyl)phosphoryl)-alpha-D-mannosyl-(1-2)-{alpha-D-mannosyl-2-O-((2-aminoethyl)phosphoryl)-(1-2)-alpha-D-mannosyl-(1-6)-2-O-((2-aminoethyl)phosphoryl)-alpha-D-mannosyl-(1-4)-alpha-D-glucosaminyl}-O-acyl-1-phosphatidyl-1D-myo-inositol [endoplasmic reticulum] + KLMA_30234 [endoplasmic reticulum] → H2O[endoplasmic reticulum] + KLMA_30234_GPI_G1 [endoplasmic reticulum] | several | - | - | -
KLMA_30234_GPI_removes the acyl chain from the inositol_Bst1p | KLMA_30234_GPI_G1 [endoplasmic reticulum] → palmitate [endoplasmic reticulum membrane] + KLMA_30234_GPI_G2 [endoplasmic reticulum] | several | - | - | -
KLMA_60070_OG_M1_M9_ER demanosylation_s_ERAD3A_sec_Mns1p_complex | 4 H2O[endoplasmic reticulum] + KLMA_60070_OG_M1_M9_misf_G1 [endoplasmic reticulum] → 4 D-mannose [endoplasmic reticulum] + KLMA_60070_OG_M1_M9_misf_G2 [endoplasmic reticulum] | several | - | - | -
KLMA_60070_OG_M1_M9_ERNG_FL_NG_Htm1p_Pdi1P complex ER demanosylation | 4 H2O[endoplasmic reticulum] + KLMA_60070_OG_M1_M9_misf_G2 [endoplasmic reticulum] → 4 D-mannose [endoplasmic reticulum] + KLMA_60070_OG_M1_M9_misf_G3 [endoplasmic reticulum] | several | - | - | -
KLMA 60070 OG M1 M9 cycle accumulation sec acc kar2p complex | 180 H2O[endoplasmic reticulum] + 180 ATP [endoplasmic reticulum] + KLMA_60070_OG_M1_M9_misf2 [endoplasmic reticulum] → 180 H+[endoplasmic reticulum] + 180 phosphate [endoplasmic reticulum] + 180 ADP [endoplasmic reticulum] + KLMA_60070_OG_M1_M9_misfolding_acc [endoplasmic reticulum] | several | - | - | -
KLMA 60074 ERAD misfold sec Kar2p complex | 15 H2O[endoplasmic reticulum] + 15 ATP [endoplasmic reticulum] + KLMA_60074 [endoplasmic reticulum] → 15 H+[endoplasmic reticulum] + 15 phosphate [endoplasmic reticulum] + 15 ADP [endoplasmic reticulum] + KLMA_60074_misf [endoplasmic reticulum] | several | - | - | -
KLMA 60074 cycle accumulation sec acc kar2p complex | 150 H2O[endoplasmic reticulum] + 150 ATP [endoplasmic reticulum] + KLMA_60074_misf2 [endoplasmic reticulum] → 150 H+[endoplasmic reticulum] + 150 phosphate [endoplasmic reticulum] + 150 ADP [endoplasmic reticulum] + KLMA_60074_misfolding_acc [endoplasmic reticulum] | several | - | - | -
KLMA_60074_COPII_TransM_ERGL1B_sec_Sec12p_Sar1p_Sec23p_Sec24p_Bet1p_Bos1p_complex Pre budding complex forming for soluble proteins | H2O[endoplasmic reticulum] + GTP [endoplasmic reticulum] + KLMA_60074 [endoplasmic reticulum] → H+[endoplasmic reticulum] + GDP [endoplasmic reticulum] + phosphate [endoplasmic reticulum] + KLMA_60074_COP_coated [endoplasmic reticulum] | several | - | - | -
KLMA_60074_COPII_common_ERGLA_Sec12p_Sar1p_Sec23p_Sec24p_Erv29p COPII formation | KLMA_60074_COP_coated [endoplasmic reticulum] → KLMA 60074 COP coated [cytoplasm] | several | - | - | -
KLMA_60074_COPII_common_ERGLA_Ypt1p_Uso1p_bug1p_Bet3p_Bet5p_Trs20p_Trs23p_Trs31p_Trs33p COPII fusion | H2O [cytoplasm] + GTP [cytoplasm] + KLMA 60074 COP coated [cytoplasm] → H+ [cytoplasm] + phosphate [cytoplasm] + GDP [cytoplasm] + KLMA_60074[Golgi] [Golgi] | several | - | - | -
KLMA_60077_DSB_PDI_BIP_NEFS_complex Formation of folding complex with Kar2ATP and disulfide bond formation | 2.6 H2O[endoplasmic reticulum] + 2.6 ATP [endoplasmic reticulum] + KLMA_60077 [endoplasmic reticulum] → 2.6 H+[endoplasmic reticulum] + 2.6 phosphate [endoplasmic reticulum] + 2.6 ADP [endoplasmic reticulum] + KLMA_60077_Kar2ATPcplx [endoplasmic reticulum] | several | - | - | -
KLMA 60077 DSB ERAD misfold sec Kar2p complex | 3 H2O[endoplasmic reticulum] + 3 ATP [endoplasmic reticulum] + KLMA_60077_DSB [endoplasmic reticulum] → 3 H+[endoplasmic reticulum] + 3 phosphate [endoplasmic reticulum] + 3 ADP [endoplasmic reticulum] + KLMA_60077_DSB_misf [endoplasmic reticulum] | several | - | - | -
KLMA_60077_DSB_s_COPII_normal_ERGL1A_sec_Sec12p_Sar1p_Sec23p_Sec24p_Erv29p_Bet1p_Bos1p_complex Pre budding complex forming for soluble proteins | H2O[endoplasmic reticulum] + GTP [endoplasmic reticulum] + KLMA_60077_DSB [endoplasmic reticulum] → H+[endoplasmic reticulum] + GDP [endoplasmic reticulum] + phosphate [endoplasmic reticulum] + KLMA_60077_DSB_COP_coated [endoplasmic reticulum] | several | - | - | -
KLMA_60077_DSB_COPII_common_ERGLA_Sec12p_Sar1p_Sec23p_Sec24p_Erv29p COPII formation | KLMA_60077_DSB_COP_coated [endoplasmic reticulum] → KLMA 60077 DSB COP coated [cytoplasm] | several | - | - | -
KLMA_60077_DSB_COPII_common_ERGLA_Ypt1p_Uso1p_bug1p_Bet3p_Bet5p_Trs20p_Trs23p_Trs31p_Trs33p COPII fusion | H2O [cytoplasm] + GTP [cytoplasm] + KLMA 60077 DSB COP coated [cytoplasm] → H+ [cytoplasm] + phosphate [cytoplasm] + GDP [cytoplasm] + KLMA 60077 DSB[Golgi] [Golgi] | several | - | - | -
KLMA 60104 ERAD misfold sec Kar2p complex | 11 H2O[endoplasmic reticulum] + 11 ATP [endoplasmic reticulum] + KLMA_60104 [endoplasmic reticulum] → 11 H+[endoplasmic reticulum] + 11 phosphate [endoplasmic reticulum] + 11 ADP [endoplasmic reticulum] + KLMA_60104_misf [endoplasmic reticulum] | several | - | - | -
KLMA 60104 cycle accumulation sec acc kar2p complex | 110 H2O[endoplasmic reticulum] + 110 ATP [endoplasmic reticulum] + KLMA_60104_misf2 [endoplasmic reticulum] → 110 H+[endoplasmic reticulum] + 110 phosphate [endoplasmic reticulum] + 110 ADP [endoplasmic reticulum] + KLMA_60104_misfolding_acc [endoplasmic reticulum] | several | - | - | -
KLMA_60104_s_COPII_normal_ERGL1A_sec_Sec12p_Sar1p_Sec23p_Sec24p_Erv29p_Bet1p_Bos1p_complex Pre budding complex forming for soluble proteins | H2O[endoplasmic reticulum] + GTP [endoplasmic reticulum] + KLMA_60104 [endoplasmic reticulum] → H+[endoplasmic reticulum] + GDP [endoplasmic reticulum] + phosphate [endoplasmic reticulum] + KLMA_60104_COP_coated [endoplasmic reticulum] | several | - | - | -
KLMA_60104_COPII_common_ERGLA_Sec12p_Sar1p_Sec23p_Sec24p_Erv29p COPII formation | KLMA_60104_COP_coated [endoplasmic reticulum] → KLMA 60104 COP coated [cytoplasm] | several | - | - | -
KLMA_60104_COPII_common_ERGLA_Ypt1p_Uso1p_bug1p_Bet3p_Bet5p_Trs20p_Trs23p_Trs31p_Trs33p COPII fusion | H2O [cytoplasm] + GTP [cytoplasm] + KLMA 60104 COP coated [cytoplasm] → H+ [cytoplasm] + phosphate [cytoplasm] + GDP [cytoplasm] + KLMA_60104[Golgi] [Golgi] | several | - | - | -
KLMA_60113_ERNG_FLI_NG_Cwh41p_complex ER Glycan trimming I | 2 H2O[endoplasmic reticulum] + KLMA_60113_G3M9 [endoplasmic reticulum] → 2 D-glucose[endoplasmic reticulum] + KLMA_60113_G2M9 [endoplasmic reticulum] | several | - | - | -
KLMA_60113_ERNG_FLII_NG_Rot2p_complex ER Glycan trimming II | 2 H2O[endoplasmic reticulum] + KLMA_60113_G2M9 [endoplasmic reticulum] → 2 D-glucose[endoplasmic reticulum] + KLMA_60113_G1M9 [endoplasmic reticulum] | several | - | - | -
KLMA_60113_ERNG_FLIII_NG_Rot2p_complex ER Glycan trimming III | 2 H2O[endoplasmic reticulum] + KLMA_60113_G1M9 [endoplasmic reticulum] → 2 D-glucose[endoplasmic reticulum] + KLMA_60113_M9 [endoplasmic reticulum] | several | - | - | -
KLMA_60113_ERNG_FLIV_NG_Mns1p_complex ER demanosylation I | 2 H2O[endoplasmic reticulum] + KLMA_60113_M9 [endoplasmic reticulum] → 2 D-mannose [endoplasmic reticulum] + KLMA_60113_M8 [endoplasmic reticulum] | several | - | - | -
KLMA_60113_M8_COPII_TransM_ERGL1B_sec_Sec12p_Sar1p_Sec23p_Sec24p_Bet1p_Bos1p_complex Pre budding complex forming for soluble proteins | H2O[endoplasmic reticulum] + GTP [endoplasmic reticulum] + KLMA_60113_M8 [endoplasmic reticulum] → H+[endoplasmic reticulum] + GDP [endoplasmic reticulum] + phosphate [endoplasmic reticulum] + KLMA_60113_M8_COP_coated [endoplasmic reticulum] | several | - | - | -
KLMA_60113_M8_COPII_common_ERGLA_Sec12p_Sar1p_Sec23p_Sec24p_Erv29p COPII formation | KLMA_60113_M8_COP_coated [endoplasmic reticulum] → KLMA 60113 M8 COP coated [cytoplasm] | several | - | - | -
KLMA_60113_M8_COPII_common_ERGLA_Ypt1p_Uso1p_bug1p_Bet3p_Bet5p_Trs20p_Trs23p_Trs31p_Trs33p COPII fusion | H2O [cytoplasm] + GTP [cytoplasm] + KLMA 60113 M8 COP coated [cytoplasm] → H+ [cytoplasm] + phosphate [cytoplasm] + GDP [cytoplasm] + KLMA 60113 M8[Golgi] [Golgi] | several | - | - | -
KLMA 60113 M9 ERAD misfold sec Kar2p complex | 10 H2O[endoplasmic reticulum] + 10 ATP [endoplasmic reticulum] + KLMA_60113_M9 [endoplasmic reticulum] → 10 H+[endoplasmic reticulum] + 10 phosphate [endoplasmic reticulum] + 10 ADP [endoplasmic reticulum] + KLMA_60113_M9_misf [endoplasmic reticulum] | several | - | - | -
KLMA_60113_M9_ER demanosylation_s_ERAD3A_sec_Mns1p_complex | 2 H2O[endoplasmic reticulum] + KLMA_60113_M9_misf_G1 [endoplasmic reticulum] → 2 D-mannose [endoplasmic reticulum] + KLMA_60113_M9_misf_G2 [endoplasmic reticulum] | several | - | - | -
KLMA_60113_M9_ERNG_FL_NG_Htm1p_Pdi1P complex ER demanosylation | 2 H2O[endoplasmic reticulum] + KLMA_60113_M9_misf_G2 [endoplasmic reticulum] → 2 D-mannose [endoplasmic reticulum] + KLMA_60113_M9_misf_G3 [endoplasmic reticulum] | several | - | - | -
KLMA 60113 M9 cycle accumulation sec acc kar2p complex | 100 H2O[endoplasmic reticulum] + 100 ATP [endoplasmic reticulum] + KLMA_60113_M9_misf2 [endoplasmic reticulum] → 100 H+[endoplasmic reticulum] + 100 phosphate [endoplasmic reticulum] + 100 ADP [endoplasmic reticulum] + KLMA_60113_M9_misfolding_acc [endoplasmic reticulum] | several | - | - | -
KLMA 60164 ERAD misfold sec Kar2p complex | 7 H2O[endoplasmic reticulum] + 7 ATP [endoplasmic reticulum] + KLMA_60164 [endoplasmic reticulum] → 7 H+[endoplasmic reticulum] + 7 phosphate [endoplasmic reticulum] + 7 ADP [endoplasmic reticulum] + KLMA_60164_misf [endoplasmic reticulum] | several | - | - | -
KLMA 60164 cycle accumulation sec acc kar2p complex | 70 H2O[endoplasmic reticulum] + 70 ATP [endoplasmic reticulum] + KLMA_60164_misf2 [endoplasmic reticulum] → 70 H+[endoplasmic reticulum] + 70 phosphate [endoplasmic reticulum] + 70 ADP [endoplasmic reticulum] + KLMA_60164_misfolding_acc [endoplasmic reticulum] | several | - | - | -
KLMA_60164_s_COPII_normal_ERGL1A_sec_Sec12p_Sar1p_Sec23p_Sec24p_Erv29p_Bet1p_Bos1p_complex Pre budding complex forming for soluble proteins | H2O[endoplasmic reticulum] + GTP [endoplasmic reticulum] + KLMA_60164 [endoplasmic reticulum] → H+[endoplasmic reticulum] + GDP [endoplasmic reticulum] + phosphate [endoplasmic reticulum] + KLMA_60164_COP_coated [endoplasmic reticulum] | several | - | - | -
KLMA_60164_COPII_common_ERGLA_Sec12p_Sar1p_Sec23p_Sec24p_Erv29p COPII formation | KLMA_60164_COP_coated [endoplasmic reticulum] → KLMA 60164 COP coated [cytoplasm] | several | - | - | -
KLMA_60164_COPII_common_ERGLA_Ypt1p_Uso1p_bug1p_Bet3p_Bet5p_Trs20p_Trs23p_Trs31p_Trs33p COPII fusion | H2O [cytoplasm] + GTP [cytoplasm] + KLMA 60164 COP coated [cytoplasm] → H+ [cytoplasm] + phosphate [cytoplasm] + GDP [cytoplasm] + KLMA_60164[Golgi] [Golgi] | several | - | - | -
KLMA_60180_ERNG_FLI_NG_Cwh41p_complex ER Glycan trimming I | H2O[endoplasmic reticulum] + KLMA_60180_G3M9 [endoplasmic reticulum] → D-glucose[endoplasmic reticulum] + KLMA_60180_G2M9 [endoplasmic reticulum] | several | - | - | -
KLMA_60180_ERNG_FLII_NG_Rot2p_complex ER Glycan trimming II | H2O[endoplasmic reticulum] + KLMA_60180_G2M9 [endoplasmic reticulum] → D-glucose[endoplasmic reticulum] + KLMA_60180_G1M9 [endoplasmic reticulum] | several | - | - | -
KLMA_60180_ERNG_FLIII_NG_Rot2p_complex ER Glycan trimming III | H2O[endoplasmic reticulum] + KLMA_60180_G1M9 [endoplasmic reticulum] → D-glucose[endoplasmic reticulum] + KLMA_60180_M9 [endoplasmic reticulum] | several | - | - | -
KLMA_60180_ERNG_FLIV_NG_Mns1p_complex ER demanosylation I | H2O[endoplasmic reticulum] + KLMA_60180_M9 [endoplasmic reticulum] → D-mannose [endoplasmic reticulum] + KLMA_60180_M8 [endoplasmic reticulum] | several | - | - | -
KLMA_60180_M8_COPII_TransM_ERGL1B_sec_Sec12p_Sar1p_Sec23p_Sec24p_Bet1p_Bos1p_complex Pre budding complex forming for soluble proteins | H2O[endoplasmic reticulum] + GTP [endoplasmic reticulum] + KLMA_60180_M8 [endoplasmic reticulum] → H+[endoplasmic reticulum] + GDP [endoplasmic reticulum] + phosphate [endoplasmic reticulum] + KLMA_60180_M8_COP_coated [endoplasmic reticulum] | several | - | - | -
KLMA_60180_M8_COPII_common_ERGLA_Sec12p_Sar1p_Sec23p_Sec24p_Erv29p COPII formation | KLMA_60180_M8_COP_coated [endoplasmic reticulum] → KLMA 60180 M8 COP coated [cytoplasm] | several | - | - | -
KLMA_60180_M8_COPII_common_ERGLA_Ypt1p_Uso1p_bug1p_Bet3p_Bet5p_Trs20p_Trs23p_Trs31p_Trs33p COPII fusion | H2O [cytoplasm] + GTP [cytoplasm] + KLMA 60180 M8 COP coated [cytoplasm] → H+ [cytoplasm] + phosphate [cytoplasm] + GDP [cytoplasm] + KLMA 60180 M8[Golgi] [Golgi] | several | - | - | -
KLMA 60180 M9 ERAD misfold sec Kar2p complex | 15 H2O[endoplasmic reticulum] + 15 ATP [endoplasmic reticulum] + KLMA_60180_M9 [endoplasmic reticulum] → 15 H+[endoplasmic reticulum] + 15 phosphate [endoplasmic reticulum] + 15 ADP [endoplasmic reticulum] + KLMA_60180_M9_misf [endoplasmic reticulum] | several | - | - | -
KLMA_60180_M9_ER demanosylation_s_ERAD3A_sec_Mns1p_complex | H2O[endoplasmic reticulum] + KLMA_60180_M9_misf_G1 [endoplasmic reticulum] → D-mannose [endoplasmic reticulum] + KLMA_60180_M9_misf_G2 [endoplasmic reticulum] | several | - | - | -
KLMA_60180_M9_ERNG_FL_NG_Htm1p_Pdi1P complex ER demanosylation | H2O[endoplasmic reticulum] + KLMA_60180_M9_misf_G2 [endoplasmic reticulum] → D-mannose [endoplasmic reticulum] + KLMA_60180_M9_misf_G3 [endoplasmic reticulum] | several | - | - | -
KLMA 60180 M9 cycle accumulation sec acc kar2p complex | 150 H2O[endoplasmic reticulum] + 150 ATP [endoplasmic reticulum] + KLMA_60180_M9_misf2 [endoplasmic reticulum] → 150 H+[endoplasmic reticulum] + 150 phosphate [endoplasmic reticulum] + 150 ADP [endoplasmic reticulum] + KLMA_60180_M9_misfolding_acc [endoplasmic reticulum] | several | - | - | -
KLMA_60181_ERNG_FLI_NG_Cwh41p_complex ER Glycan trimming I | 4 H2O[endoplasmic reticulum] + KLMA_60181_G3M9 [endoplasmic reticulum] → 4 D-glucose[endoplasmic reticulum] + KLMA_60181_G2M9 [endoplasmic reticulum] | several | - | - | -
KLMA_60181_ERNG_FLII_NG_Rot2p_complex ER Glycan trimming II | 4 H2O[endoplasmic reticulum] + KLMA_60181_G2M9 [endoplasmic reticulum] → 4 D-glucose[endoplasmic reticulum] + KLMA_60181_G1M9 [endoplasmic reticulum] | several | - | - | -
KLMA_60181_ERNG_FLIII_NG_Rot2p_complex ER Glycan trimming III | 4 H2O[endoplasmic reticulum] + KLMA_60181_G1M9 [endoplasmic reticulum] → 4 D-glucose[endoplasmic reticulum] + KLMA_60181_M9 [endoplasmic reticulum] | several | - | - | -
KLMA_60181_ERNG_FLIV_NG_Mns1p_complex ER demanosylation I | 4 H2O[endoplasmic reticulum] + KLMA_60181_M9 [endoplasmic reticulum] → 4 D-mannose [endoplasmic reticulum] + KLMA_60181_M8 [endoplasmic reticulum] | several | - | - | -
KLMA_60181_M8_s_COPII_normal_ERGL1A_sec_Sec12p_Sar1p_Sec23p_Sec24p_Erv29p_Bet1p_Bos1p_complex Pre budding complex forming for soluble proteins | H2O[endoplasmic reticulum] + GTP [endoplasmic reticulum] + KLMA_60181_M8 [endoplasmic reticulum] → H+[endoplasmic reticulum] + GDP [endoplasmic reticulum] + phosphate [endoplasmic reticulum] + KLMA_60181_M8_COP_coated [endoplasmic reticulum] | several | - | - | -
KLMA_60181_M8_COPII_common_ERGLA_Sec12p_Sar1p_Sec23p_Sec24p_Erv29p COPII formation | KLMA_60181_M8_COP_coated [endoplasmic reticulum] → KLMA 60181 M8 COP coated [cytoplasm] | several | - | - | -
KLMA_60181_M8_COPII_common_ERGLA_Ypt1p_Uso1p_bug1p_Bet3p_Bet5p_Trs20p_Trs23p_Trs31p_Trs33p COPII fusion | H2O [cytoplasm] + GTP [cytoplasm] + KLMA 60181 M8 COP coated [cytoplasm] → H+ [cytoplasm] + phosphate [cytoplasm] + GDP [cytoplasm] + KLMA 60181 M8[Golgi] [Golgi] | several | - | - | -
KLMA 60181 M9 ERAD misfold sec Kar2p complex | 11 H2O[endoplasmic reticulum] + 11 ATP [endoplasmic reticulum] + KLMA_60181_M9 [endoplasmic reticulum] → 11 H+[endoplasmic reticulum] + 11 phosphate [endoplasmic reticulum] + 11 ADP [endoplasmic reticulum] + KLMA_60181_M9_misf [endoplasmic reticulum] | several | - | - | -
KLMA_60181_M9_ER demanosylation_s_ERAD3A_sec_Mns1p_complex | 4 H2O[endoplasmic reticulum] + KLMA_60181_M9_misf_G1 [endoplasmic reticulum] → 4 D-mannose [endoplasmic reticulum] + KLMA_60181_M9_misf_G2 [endoplasmic reticulum] | several | - | - | -
KLMA_60181_M9_ERNG_FL_NG_Htm1p_Pdi1P complex ER demanosylation | 4 H2O[endoplasmic reticulum] + KLMA_60181_M9_misf_G2 [endoplasmic reticulum] → 4 D-mannose [endoplasmic reticulum] + KLMA_60181_M9_misf_G3 [endoplasmic reticulum] | several | - | - | -
KLMA 60181 M9 cycle accumulation sec acc kar2p complex | 110 H2O[endoplasmic reticulum] + 110 ATP [endoplasmic reticulum] + KLMA_60181_M9_misf2 [endoplasmic reticulum] → 110 H+[endoplasmic reticulum] + 110 phosphate [endoplasmic reticulum] + 110 ADP [endoplasmic reticulum] + KLMA_60181_M9_misfolding_acc [endoplasmic reticulum] | several | - | - | -
KLMA_60187_OG_M1_ERNG_FLI_NG_Cwh41p_complex ER Glycan trimming I | 10 H2O[endoplasmic reticulum] + KLMA_60187_OG_M1_G3M9 [endoplasmic reticulum] → 10 D-glucose[endoplasmic reticulum] + KLMA_60187_OG_M1_G2M9 [endoplasmic reticulum] | several | - | - | -
KLMA_60187_OG_M1_ERNG_FLII_NG_Rot2p_complex ER Glycan trimming II | 10 H2O[endoplasmic reticulum] + KLMA_60187_OG_M1_G2M9 [endoplasmic reticulum] → 10 D-glucose[endoplasmic reticulum] + KLMA_60187_OG_M1_G1M9 [endoplasmic reticulum] | several | - | - | -
KLMA_60187_OG_M1_ERNG_FLIII_NG_Rot2p_complex ER Glycan trimming III | 10 H2O[endoplasmic reticulum] + KLMA_60187_OG_M1_G1M9 [endoplasmic reticulum] → 10 D-glucose[endoplasmic reticulum] + KLMA_60187_OG_M1_M9 [endoplasmic reticulum] | several | - | - | -
KLMA_60187_OG_M1_ERNG_FLIV_NG_Mns1p_complex ER demanosylation I | 10 H2O[endoplasmic reticulum] + KLMA_60187_OG_M1_M9 [endoplasmic reticulum] → 10 D-mannose [endoplasmic reticulum] + KLMA_60187_OG_M1_M8 [endoplasmic reticulum] | several | - | - | -
KLMA_60187_OG_M1_M8_COPII_TransM_ERGL1B_sec_Sec12p_Sar1p_Sec23p_Sec24p_Bet1p_Bos1p_complex Pre budding complex forming for soluble proteins | H2O[endoplasmic reticulum] + GTP [endoplasmic reticulum] + KLMA_60187_OG_M1_M8 [endoplasmic reticulum] → H+[endoplasmic reticulum] + GDP [endoplasmic reticulum] + phosphate [endoplasmic reticulum] + KLMA_60187_OG_M1_M8_COP_coated [endoplasmic reticulum] | several | - | - | -
KLMA_60187_OG_M1_M8_COPII_common_ERGLA_Sec12p_Sar1p_Sec23p_Sec24p_Erv29p COPII formation | KLMA_60187_OG_M1_M8_COP_coated [endoplasmic reticulum] → KLMA 60187 OG M1 M8 COP coated [cytoplasm] | several | - | - | -
KLMA_60187_OG_M1_M8_COPII_common_ERGLA_Ypt1p_Uso1p_bug1p_Bet3p_Bet5p_Trs20p_Trs23p_Trs31p_Trs33p COPII fusion | H2O [cytoplasm] + GTP [cytoplasm] + KLMA 60187 OG M1 M8 COP coated [cytoplasm] → H+ [cytoplasm] + phosphate [cytoplasm] + GDP [cytoplasm] + KLMA 60187 OG M1 M8[Golgi] [Golgi] | several | - | - | -
KLMA 60187 OG M1 M9 ERAD misfold sec Kar2p complex | 16 H2O[endoplasmic reticulum] + 16 ATP [endoplasmic reticulum] + KLMA_60187_OG_M1_M9 [endoplasmic reticulum] → 16 H+[endoplasmic reticulum] + 16 phosphate [endoplasmic reticulum] + 16 ADP [endoplasmic reticulum] + KLMA_60187_OG_M1_M9_misf [endoplasmic reticulum] | several | - | - | -
KLMA_60187_OG_M1_M9_ER demanosylation_s_ERAD3A_sec_Mns1p_complex | 10 H2O[endoplasmic reticulum] + KLMA_60187_OG_M1_M9_misf_G1 [endoplasmic reticulum] → 10 D-mannose [endoplasmic reticulum] + KLMA_60187_OG_M1_M9_misf_G2 [endoplasmic reticulum] | several | - | - | -
KLMA_60187_OG_M1_M9_ERNG_FL_NG_Htm1p_Pdi1P complex ER demanosylation | 10 H2O[endoplasmic reticulum] + KLMA_60187_OG_M1_M9_misf_G2 [endoplasmic reticulum] → 10 D-mannose [endoplasmic reticulum] + KLMA_60187_OG_M1_M9_misf_G3 [endoplasmic reticulum] | several | - | - | -
KLMA_30485_GPI_the luminal part of the protein is attached to a GPI anchor via a phosphoethanolaminethe luminal part of the protein is attached to a GPI anchor via a phosphoethanolamine_GPIR_complex | 6-O-2-O-((2-aminoethyl)phosphoryl)-alpha-D-mannosyl-(1-2)-{alpha-D-mannosyl-2-O-((2-aminoethyl)phosphoryl)-(1-2)-alpha-D-mannosyl-(1-6)-2-O-((2-aminoethyl)phosphoryl)-alpha-D-mannosyl-(1-4)-alpha-D-glucosaminyl}-O-acyl-1-phosphatidyl-1D-myo-inositol [endoplasmic reticulum] + KLMA_30485 [endoplasmic reticulum] → H2O[endoplasmic reticulum] + KLMA_30485_GPI_G1 [endoplasmic reticulum] | several | - | - | -
KLMA_30485_GPI_removes the acyl chain from the inositol_Bst1p | KLMA_30485_GPI_G1 [endoplasmic reticulum] → palmitate [endoplasmic reticulum membrane] + KLMA_30485_GPI_G2 [endoplasmic reticulum] | several | - | - | -
KLMA 60187 OG M1 M9 cycle accumulation sec acc kar2p complex | 160 H2O[endoplasmic reticulum] + 160 ATP [endoplasmic reticulum] + KLMA_60187_OG_M1_M9_misf2 [endoplasmic reticulum] → 160 H+[endoplasmic reticulum] + 160 phosphate [endoplasmic reticulum] + 160 ADP [endoplasmic reticulum] + KLMA_60187_OG_M1_M9_misfolding_acc [endoplasmic reticulum] | several | - | - | -
KLMA 60192 ERAD misfold sec Kar2p complex | 22 H2O[endoplasmic reticulum] + 22 ATP [endoplasmic reticulum] + KLMA_60192 [endoplasmic reticulum] → 22 H+[endoplasmic reticulum] + 22 phosphate [endoplasmic reticulum] + 22 ADP [endoplasmic reticulum] + KLMA_60192_misf [endoplasmic reticulum] | several | - | - | -
KLMA 60192 cycle accumulation sec acc kar2p complex | 220 H2O[endoplasmic reticulum] + 220 ATP [endoplasmic reticulum] + KLMA_60192_misf2 [endoplasmic reticulum] → 220 H+[endoplasmic reticulum] + 220 phosphate [endoplasmic reticulum] + 220 ADP [endoplasmic reticulum] + KLMA_60192_misfolding_acc [endoplasmic reticulum] | several | - | - | -
KLMA_60192_COPII_TransM_ERGL1B_sec_Sec12p_Sar1p_Sec23p_Sec24p_Bet1p_Bos1p_complex Pre budding complex forming for soluble proteins | H2O[endoplasmic reticulum] + GTP [endoplasmic reticulum] + KLMA_60192 [endoplasmic reticulum] → H+[endoplasmic reticulum] + GDP [endoplasmic reticulum] + phosphate [endoplasmic reticulum] + KLMA_60192_COP_coated [endoplasmic reticulum] | several | - | - | -
KLMA_60192_COPII_common_ERGLA_Sec12p_Sar1p_Sec23p_Sec24p_Erv29p COPII formation | KLMA_60192_COP_coated [endoplasmic reticulum] → KLMA 60192 COP coated [cytoplasm] | several | - | - | -
KLMA_60192_COPII_common_ERGLA_Ypt1p_Uso1p_bug1p_Bet3p_Bet5p_Trs20p_Trs23p_Trs31p_Trs33p COPII fusion | H2O [cytoplasm] + GTP [cytoplasm] + KLMA 60192 COP coated [cytoplasm] → H+ [cytoplasm] + phosphate [cytoplasm] + GDP [cytoplasm] + KLMA_60192[Golgi] [Golgi] | several | - | - | -
KLMA 60198 ERAD misfold sec Kar2p complex | 2 H2O[endoplasmic reticulum] + 2 ATP [endoplasmic reticulum] + KLMA_60198 [endoplasmic reticulum] → 2 H+[endoplasmic reticulum] + 2 phosphate [endoplasmic reticulum] + 2 ADP [endoplasmic reticulum] + KLMA_60198_misf [endoplasmic reticulum] | several | - | - | -
KLMA 60198 cycle accumulation sec acc kar2p complex | 20 H2O[endoplasmic reticulum] + 20 ATP [endoplasmic reticulum] + KLMA_60198_misf2 [endoplasmic reticulum] → 20 H+[endoplasmic reticulum] + 20 phosphate [endoplasmic reticulum] + 20 ADP [endoplasmic reticulum] + KLMA_60198_misfolding_acc [endoplasmic reticulum] | several | - | - | -
KLMA_60198_COPII_TransM_ERGL1B_sec_Sec12p_Sar1p_Sec23p_Sec24p_Bet1p_Bos1p_complex Pre budding complex forming for soluble proteins | H2O[endoplasmic reticulum] + GTP [endoplasmic reticulum] + KLMA_60198 [endoplasmic reticulum] → H+[endoplasmic reticulum] + GDP [endoplasmic reticulum] + phosphate [endoplasmic reticulum] + KLMA_60198_COP_coated [endoplasmic reticulum] | several | - | - | -
KLMA_60198_COPII_common_ERGLA_Sec12p_Sar1p_Sec23p_Sec24p_Erv29p COPII formation | KLMA_60198_COP_coated [endoplasmic reticulum] → KLMA 60198 COP coated [cytoplasm] | several | - | - | -
KLMA_60198_COPII_common_ERGLA_Ypt1p_Uso1p_bug1p_Bet3p_Bet5p_Trs20p_Trs23p_Trs31p_Trs33p COPII fusion | H2O [cytoplasm] + GTP [cytoplasm] + KLMA 60198 COP coated [cytoplasm] → H+ [cytoplasm] + phosphate [cytoplasm] + GDP [cytoplasm] + KLMA_60198[Golgi] [Golgi] | several | - | - | -
KLMA 60221 ERAD misfold sec Kar2p complex | 14 H2O[endoplasmic reticulum] + 14 ATP [endoplasmic reticulum] + KLMA_60221 [endoplasmic reticulum] → 14 H+[endoplasmic reticulum] + 14 phosphate [endoplasmic reticulum] + 14 ADP [endoplasmic reticulum] + KLMA_60221_misf [endoplasmic reticulum] | several | - | - | -
KLMA 60221 cycle accumulation sec acc kar2p complex | 140 H2O[endoplasmic reticulum] + 140 ATP [endoplasmic reticulum] + KLMA_60221_misf2 [endoplasmic reticulum] → 140 H+[endoplasmic reticulum] + 140 phosphate [endoplasmic reticulum] + 140 ADP [endoplasmic reticulum] + KLMA_60221_misfolding_acc [endoplasmic reticulum] | several | - | - | -
KLMA_60221_COPII_TransM_ERGL1B_sec_Sec12p_Sar1p_Sec23p_Sec24p_Bet1p_Bos1p_complex Pre budding complex forming for soluble proteins | H2O[endoplasmic reticulum] + GTP [endoplasmic reticulum] + KLMA_60221 [endoplasmic reticulum] → H+[endoplasmic reticulum] + GDP [endoplasmic reticulum] + phosphate [endoplasmic reticulum] + KLMA_60221_COP_coated [endoplasmic reticulum] | several | - | - | -
KLMA_60221_COPII_common_ERGLA_Sec12p_Sar1p_Sec23p_Sec24p_Erv29p COPII formation | KLMA_60221_COP_coated [endoplasmic reticulum] → KLMA 60221 COP coated [cytoplasm] | several | - | - | -
KLMA_60221_COPII_common_ERGLA_Ypt1p_Uso1p_bug1p_Bet3p_Bet5p_Trs20p_Trs23p_Trs31p_Trs33p COPII fusion | H2O [cytoplasm] + GTP [cytoplasm] + KLMA 60221 COP coated [cytoplasm] → H+ [cytoplasm] + phosphate [cytoplasm] + GDP [cytoplasm] + KLMA_60221[Golgi] [Golgi] | several | - | - | -
KLMA_60256_ERNG_FLI_NG_Cwh41p_complex ER Glycan trimming I | 4 H2O[endoplasmic reticulum] + KLMA_60256_G3M9 [endoplasmic reticulum] → 4 D-glucose[endoplasmic reticulum] + KLMA_60256_G2M9 [endoplasmic reticulum] | several | - | - | -
KLMA_60256_ERNG_FLII_NG_Rot2p_complex ER Glycan trimming II | 4 H2O[endoplasmic reticulum] + KLMA_60256_G2M9 [endoplasmic reticulum] → 4 D-glucose[endoplasmic reticulum] + KLMA_60256_G1M9 [endoplasmic reticulum] | several | - | - | -
KLMA_60256_ERNG_FLIII_NG_Rot2p_complex ER Glycan trimming III | 4 H2O[endoplasmic reticulum] + KLMA_60256_G1M9 [endoplasmic reticulum] → 4 D-glucose[endoplasmic reticulum] + KLMA_60256_M9 [endoplasmic reticulum] | several | - | - | -
KLMA_60256_ERNG_FLIV_NG_Mns1p_complex ER demanosylation I | 4 H2O[endoplasmic reticulum] + KLMA_60256_M9 [endoplasmic reticulum] → 4 D-mannose [endoplasmic reticulum] + KLMA_60256_M8 [endoplasmic reticulum] | several | - | - | -
KLMA_60256_M8_COPII_TransM_ERGL1B_sec_Sec12p_Sar1p_Sec23p_Sec24p_Bet1p_Bos1p_complex Pre budding complex forming for soluble proteins | H2O[endoplasmic reticulum] + GTP [endoplasmic reticulum] + KLMA_60256_M8 [endoplasmic reticulum] → H+[endoplasmic reticulum] + GDP [endoplasmic reticulum] + phosphate [endoplasmic reticulum] + KLMA_60256_M8_COP_coated [endoplasmic reticulum] | several | - | - | -
KLMA_60256_M8_COPII_common_ERGLA_Sec12p_Sar1p_Sec23p_Sec24p_Erv29p COPII formation | KLMA_60256_M8_COP_coated [endoplasmic reticulum] → KLMA 60256 M8 COP coated [cytoplasm] | several | - | - | -
KLMA_60256_M8_COPII_common_ERGLA_Ypt1p_Uso1p_bug1p_Bet3p_Bet5p_Trs20p_Trs23p_Trs31p_Trs33p COPII fusion | H2O [cytoplasm] + GTP [cytoplasm] + KLMA 60256 M8 COP coated [cytoplasm] → H+ [cytoplasm] + phosphate [cytoplasm] + GDP [cytoplasm] + KLMA 60256 M8[Golgi] [Golgi] | several | - | - | -
KLMA 60256 M9 ERAD misfold sec Kar2p complex | 16 H2O[endoplasmic reticulum] + 16 ATP [endoplasmic reticulum] + KLMA_60256_M9 [endoplasmic reticulum] → 16 H+[endoplasmic reticulum] + 16 phosphate [endoplasmic reticulum] + 16 ADP [endoplasmic reticulum] + KLMA_60256_M9_misf [endoplasmic reticulum] | several | - | - | -
KLMA_60256_M9_ER demanosylation_s_ERAD3A_sec_Mns1p_complex | 4 H2O[endoplasmic reticulum] + KLMA_60256_M9_misf_G1 [endoplasmic reticulum] → 4 D-mannose [endoplasmic reticulum] + KLMA_60256_M9_misf_G2 [endoplasmic reticulum] | several | - | - | -
KLMA_60256_M9_ERNG_FL_NG_Htm1p_Pdi1P complex ER demanosylation | 4 H2O[endoplasmic reticulum] + KLMA_60256_M9_misf_G2 [endoplasmic reticulum] → 4 D-mannose [endoplasmic reticulum] + KLMA_60256_M9_misf_G3 [endoplasmic reticulum] | several | - | - | -
KLMA 60256 M9 cycle accumulation sec acc kar2p complex | 160 H2O[endoplasmic reticulum] + 160 ATP [endoplasmic reticulum] + KLMA_60256_M9_misf2 [endoplasmic reticulum] → 160 H+[endoplasmic reticulum] + 160 phosphate [endoplasmic reticulum] + 160 ADP [endoplasmic reticulum] + KLMA_60256_M9_misfolding_acc [endoplasmic reticulum] | several | - | - | -
KLMA_60263_ERNG_FLI_NG_Cwh41p_complex ER Glycan trimming I | 2 H2O[endoplasmic reticulum] + KLMA_60263_G3M9 [endoplasmic reticulum] → 2 D-glucose[endoplasmic reticulum] + KLMA_60263_G2M9 [endoplasmic reticulum] | several | - | - | -
KLMA_60263_ERNG_FLII_NG_Rot2p_complex ER Glycan trimming II | 2 H2O[endoplasmic reticulum] + KLMA_60263_G2M9 [endoplasmic reticulum] → 2 D-glucose[endoplasmic reticulum] + KLMA_60263_G1M9 [endoplasmic reticulum] | several | - | - | -
KLMA_60263_ERNG_FLIII_NG_Rot2p_complex ER Glycan trimming III | 2 H2O[endoplasmic reticulum] + KLMA_60263_G1M9 [endoplasmic reticulum] → 2 D-glucose[endoplasmic reticulum] + KLMA_60263_M9 [endoplasmic reticulum] | several | - | - | -